Glucocorticoid biosynthesis in Homo sapiens
Subsystem of blankName (saracardoso/Metabolic_Models), a genome-scale metabolic model of Homo sapiens. It holds 11 reactions and 8 genes.

reaction | equation | compartment | EC | gene rule | PMID
MAR01979 | NAD+ + pregnenolone -> H+ + NADH + pregn-5-ene-3,20-dione | cytosol | 1.1.1.145 | HSD3B1 or HSD3B2 | 2243100, 2770297, 1944309, 12832414 Closed in the default model.
MAR01980 | pregn-5-ene-3,20-dione -> progesterone | cytosol | 5.3.3.1 | HSD3B1 or HSD3B2 | 2243100, 2770297, 1944309, 12832414 Closed in the default model.
MAR01981 | H+ + NADPH + O2 + progesterone -> 17alpha-hydroxyprogesterone + H2O + NADP+ | cytosol | 1.14.99.9 | CYP17A1 | 10406467 Closed in the default model.
MAR01985 | 17alpha-hydroxyprogesterone + NADPH + O2 -> 4-androstene-3,17-dione + acetate + H2O + NADP+ | cytosol | 1.14.99.- | CYP17A1 or BCO2 | 7578007, 10049998, 10049998, 7578007 Closed in the default model.
MAR01988 | 17alpha-hydroxyprogesterone + H+ + NADPH + O2 -> 11-deoxycortisol + H2O + NADP+ | cytosol | 1.14.99.10 | CYP21A2 | 3487786, 3038528 Closed in the default model.
MAR01987 | 17alpha-hydroxyprogesterone + NADPH + O2 <-> 4-androstene-3,17-dione + acetate + H2O + NADP+ | endoplasmic reticulum | 1.14.99.- | CYP17A1 or BCO2 | 7578007, 10049998, 10049998, 7578007
MAR01995 | 11-deoxycortisol + H+ + NADPH + O2 -> cortisol + H2O + NADP+ | mitochondria | 1.14.15.4 | CYP11B1 or CYP11B2 | 2592361, 1741400, 9536209 Closed in the default model.
MAR02000 | cortisol + H+ + 2 NADPH + O2 -> 11beta-hydroxyandrost-4-ene-3,17-dione + acetate + 2 H2O + 2 NADP+ | mitochondria | 1.14.15.4, 1.14.99.- | CYP17A1 or CYP11B1 or CYP11B2 or BCO2 | 10049998
MAR01996 | cortisol + NADP+ -> cortisone + H+ + NADPH | cytosol | 1.1.1.146 | HSD11B1 | 1885595
MAR01999 | cortisol + H+ + 2 NADPH + O2 -> 11beta-hydroxyandrost-4-ene-3,17-dione + acetate + 2 H2O + 2 NADP+ | cytosol | 1.14.15.4, 1.14.99.9 | CYP17A1 or CYP11B1 or CYP11B2 or BCO2 | 10049998
MAR02001 | cortisol + H+ + 2 NADPH + O2 -> 11beta-hydroxyandrost-4-ene-3,17-dione + acetate + 2 H2O + 2 NADP+ | endoplasmic reticulum | 1.14.15.4, 1.14.99.- | CYP17A1 or CYP11B1 or CYP11B2 or BCO2 | 10049998